Alanine and Aspartate Metabolism in an organism or community that the file does not name
Subsystem of iIA409_La_W_Cu_mxalafor_bd_faeii_unbd (mkulyashov/20ZR_CS_GSM_model_mSystems), a genome-scale metabolic model of an organism or community that the file does not name. It holds 3 reactions and 4 genes.
The model file names no subsystems; reactions are grouped by the subsystem or pathway that their identifiers have in BiGG, VMH, KEGG or MetaCyc, so a group may be only a fragment of its pathway.

- L-alanine <=> D-alanine in the cytosol. alanine racemase (EC 5.1.1.1), encoded by MEALZ_2436.
- ATP + 2 D-alanine => H+ + ADP + phosphate + D-alanyl-D-alanine in the cytosol. d-alanine--d-alanine ligase, encoded by MEALZ_3598.
- ATP + ammonia + L-aspartate => AMP + diphosphate + L-asparagine in the cytosol. asparagine synthetase (EC 6.3.1.1, 6.3.5.4), encoded by MEALZ_1901 or MEALZ_2686.

Genes: MEALZ_2436, MEALZ_3598, MEALZ_1901, MEALZ_2686